firefly bioluminescence in an organism or community that the file does not name
Subsystem of GCF_000203855.3_ASM20385v3_genomic (zimmmermann-kogadeeva-group/GEMsembler), a genome-scale metabolic model of an organism or community that the file does not name. It holds 16 reactions and 2 genes.

reaction | equation | compartment | EC | gene rule | PMID
rxn00020_c0: cellobiose glucohydrolase | H2O + CELB → 2 beta-D-Glucose | cytosol | 3.2.1.21 | NC_004567.2_3244334_3242973 | -
rxn00222_c0: cellobiose glucohydrolase | H2O + CELB → 2 D-Glucose | cytosol | 3.2.1.21 | NC_004567.2_3244334_3242973 | -
rxn09978_c0: beta-glucosidase (methyl-alpha-D-glucoside) | H2O + alpha-Methyl-D-glucoside ⇌ D-Glucose + Methanol | cytosol | 3.2.1.21 | NC_004567.2_3244334_3242973 | -
rxn09979_c0: beta-glucosidase | H2O + beta-Methylglucoside ⇌ D-Glucose + Methanol | cytosol | 3.2.1.21 | NC_004567.2_3244334_3242973 | -
rxn03402_c0: beta-D-Glucosyl-2-coumarinate glucohydrolase | H2O + beta-D-Glucosyl-2-coumarinate → D-Glucose + 2-Coumarinate | cytosol | 3.2.1.21 | NC_004567.2_3244334_3242973 | -
rxn06403_c0: D-Glucoside glucohydrolase | H2O + D-Glucoside → D-Glucose + ROH | cytosol | 3.2.1.21 | NC_004567.2_3244334_3242973 | -
rxn06563_c0: Photinus-luciferin:oxygen 4-oxidoreductase(decarboxylating,ATP-hydrolysing) | O2 + ATP + Photinus luciferin → PPi + 2 H+ + CO2 + AMP + Oxidized Photinus luciferin + hn | cytosol | 1.13.12.7 | NC_004567.2_538820_547426 | -
rxn06823_c0: Cyanoglycoside glucohydrolase | H2O + Cyanoglycoside → D-Glucose + Cyanohydrin | cytosol | 3.2.1.21 | NC_004567.2_3244334_3242973 | -
rxn15007_c0: cellobiose glucohydrolase | H2O + beta-Cellobiose → 2 beta-D-Glucose | cytosol | 3.2.1.21 | NC_004567.2_3244334_3242973 | -
rxn15033_c0: cellobiose glucohydrolase | H2O + alpha-Cellobiose → 2 ALPHA-D-GLUCOSE | cytosol | 3.2.1.21 | NC_004567.2_3244334_3242973 | -
rxn15501_c0: Cyanoglycoside glucohydrolase | H2O + Cyanoglycoside → beta-D-Glucose + Cyanohydrin | cytosol | 3.2.1.21 | NC_004567.2_3244334_3242973 | -
rxn15502_c0: Cyanoglycoside glucohydrolase | H2O + Cyanoglycoside → Cyanohydrin + ALPHA-D-GLUCOSE | cytosol | 3.2.1.21 | NC_004567.2_3244334_3242973 | -
rxn15505_c0: beta-D-Glucosyl-2-coumarinate glucohydrolase | H2O + beta-D-Glucosyl-2-coumarinate → beta-D-Glucose + 2-Coumarinate | cytosol | 3.2.1.21 | NC_004567.2_3244334_3242973 | -
rxn15506_c0: beta-D-Glucosyl-2-coumarinate glucohydrolase | H2O + beta-D-Glucosyl-2-coumarinate → 2-Coumarinate + ALPHA-D-GLUCOSE | cytosol | 3.2.1.21 | NC_004567.2_3244334_3242973 | -
rxn15575_c0: 1,4-beta-D-Glucan glucohydrolase | H2O + Cellulose → beta-D-Glucose | cytosol | 3.2.1.21 | NC_004567.2_3244334_3242973 | -
rxn90112_c0: Extracellular cellulose degradation | 499 H2O + Cellulose-e0 → 500 D-Glucose | extracellular space | 3.2.1.21 | NC_004567.2_3244334_3242973 | -

Genes: NC_004567.2_3244334_3242973, NC_004567.2_538820_547426